Mpul_harm (saranicolesousa/S4WC): Inositol phosphate metabolism
Organism: an organism or community that the file does not name
9 reactions and 11 genes.
The model file names no subsystems; reactions are grouped by the subsystem or pathway that their identifiers have in BiGG, VMH, KEGG or MetaCyc, so a group may be only a fragment of its pathway.

reaction | equation | compartment | EC | gene rule | PMID
ATP:1-phosphatidyl-1D-myo-inositol 3-phosphotransferase (2.7.1.137|2.7.1.154) | ATP(4-) + 1-phosphatidyl-1D-myo-inositol(1-) -> ADP(3-) + H+ + 1-phosphatidyl-1D-myo-inositol 3-phosphate(3-) | cytosol | 2.7.1.137, 2.7.1.154, 2.7.11.1 | QBM89037.1 | -
ATP:1-phosphatidyl-1D-myo-inositol-3-phosphate 5-phosphotransferase (2.7.1.150) | ATP(4-) + 1-phosphatidyl-1D-myo-inositol 3-phosphate(3-) -> ADP(3-) + H+ + 1-phosphatidyl-1D-myo-inositol 3,5-bisphosphate(5-) | cytosol | 2.7.1.150 | QBM86232.1 | -
1-Phosphatidyl-1D-myo-inositol 3-phosphate 3-phosphohydrolase (3.1.3.64|3.1.3.67) | H2O + 1-phosphatidyl-1D-myo-inositol 3-phosphate(3-) -> phosphate + 1-phosphatidyl-1D-myo-inositol(1-) | cytosol | 3.1.3.64, 3.1.3.67 | QBM89198.1 | -
ATP:1-Phosphatidyl-1D-myo-inositol 4-phosphotransferase (2.7.1.67) | ATP(4-) + 1-phosphatidyl-1D-myo-inositol(1-) -> ADP(3-) + H+ + 1-phosphatidyl-1D-myo-inositol 4-phosphate(3-) | cytosol | 2.7.1.67 | QBM90626.1 | -
ATP:1-phosphatidyl-1D-myo-inositol-4-phosphate 5-phosphotransferase (2.7.1.68) | ATP(4-) + 1-phosphatidyl-1D-myo-inositol 4-phosphate(3-) -> ADP(3-) + H+ + 1-phosphatidyl-1D-myo-inositol 4,5-bisphosphate(5-) | cytosol | 2.7.1.68 | QBM85736.1 | -
Phosphatidyl-myo-inositol-4.5-bisphosphate 4-phosphohydrolase (3.1.3.36) | H2O + 1-phosphatidyl-1D-myo-inositol 4,5-bisphosphate(5-) -> phosphate + 1-phosphatidyl-1D-myo-inositol 4-phosphate(3-) | cytosol | 3.1.3.36 | QBM86011.1 | -
1-Phosphatidyl-D-myo-inositol inositolphosphohydrolase (3.1.4.3|3.1.4.11|4.6.1.13) | H2O + 1-phosphatidyl-1D-myo-inositol(1-) -> 1,2-diacyl-sn-glycerol + H+ + 1D-myo-inositol 1-phosphate | cytosol | 3.1.4.3, 3.1.4.11, 4.6.1.13 | QBM89997.1 or QBM90472.1 | -
1D-myo-inositol 1-phosphate phosphohydrolase (3.1.3.25) | H2O + 1D-myo-inositol 1-phosphate -> myo-Inositol + phosphate | cytosol | 3.1.3.25 | QBM87284.1 or QBM88928.1 | -
CDP-diacylglycerol:myo-inositol 3-phosphatidyltransferase (2.7.8.11) | CDP-diacylglycerol(2-) + myo-Inositol -> CMP(2-) + H+ + 1-phosphatidyl-1D-myo-inositol(1-) | cytosol | 2.7.8.11 | QBM88334.1 | -